Pathway: Lysine biosynthesis - Hymenobacter sp. APR13
KEGG pathway hym00300
Organism: Hymenobacter sp. APR13 (Prokaryotes > Bacteria > Bacteroidota > Hymenobacter)
Genes are placed on KEGG's reference pathway by orthology. The organism may not use every step.
Class: Metabolism > Amino acid metabolism

Lysine biosynthesis, DAP aminotransferase pathway, aspartate => lysine (module M00527, complete in this genome):
Step 1: L-Aspartate => 4-Phospho-L-aspartate. ATP + L-Aspartate <=> ADP + 4-Phospho-L-aspartate (R00480, EC 2.7.2.4). Catalysed by aspartate kinase: N008_01410, N008_19285; bifunctional aspartokinase / homoserine dehydrogenase 1: N008_08750.
Step 2: 4-Phospho-L-aspartate => L-Aspartate 4-semialdehyde. L-Aspartate 4-semialdehyde + Orthophosphate + NADP+ <=> 4-Phospho-L-aspartate + NADPH + H+ (R02291, EC 1.2.1.11). Catalysed by aspartate-semialdehyde dehydrogenase: N008_05680.
Step 3: L-Aspartate 4-semialdehyde => (2S,4S)-4-Hydroxy-2,3,4,5-tetrahydrodipicolinate. L-Aspartate 4-semialdehyde + Pyruvate <=> (2S,4S)-4-Hydroxy-2,3,4,5-tetrahydrodipicolinate + H2O (R10147, EC 4.3.3.7). Catalysed by 4-hydroxy-tetrahydrodipicolinate synthase: N008_18875.
Step 4: (2S,4S)-4-Hydroxy-2,3,4,5-tetrahydrodipicolinate => 2,3,4,5-Tetrahydrodipicolinate. 2,3,4,5-Tetrahydrodipicolinate + NAD+ + H2O <=> (2S,4S)-4-Hydroxy-2,3,4,5-tetrahydrodipicolinate + NADH + H+ (R04198, EC 1.17.1.8). Catalysed by 4-hydroxy-tetrahydrodipicolinate reductase: N008_13715. Alternatively: 2,3,4,5-Tetrahydrodipicolinate + NADP+ + H2O <=> (2S,4S)-4-Hydroxy-2,3,4,5-tetrahydrodipicolinate + NADPH + H+ (R04199, EC 1.17.1.8). Catalysed by 4-hydroxy-tetrahydrodipicolinate reductase: N008_13715.
Step 5: 2,3,4,5-Tetrahydrodipicolinate <=> LL-2,6-Diaminoheptanedioate. LL-2,6-Diaminoheptanedioate + 2-Oxoglutarate <=> 2,3,4,5-Tetrahydrodipicolinate + L-Glutamate + H2O (R07613, EC 2.6.1.83). Catalysed by LL-diaminopimelate aminotransferase: N008_08455.
Step 6: LL-2,6-Diaminoheptanedioate <=> meso-2,6-Diaminoheptanedioate (R02735, EC 5.1.1.7). Catalysed by diaminopimelate epimerase: N008_11600.
Step 7: meso-2,6-Diaminoheptanedioate => L-Lysine. meso-2,6-Diaminoheptanedioate <=> L-Lysine + CO2 (R00451, EC 4.1.1.20). Catalysed by diaminopimelate decarboxylase: N008_01415.

Lysine biosynthesis, succinyl-DAP pathway, aspartate => lysine (module M00016, partly present):
Step 1: L-Aspartate => 4-Phospho-L-aspartate. Reaction R00480 (N008_01410, N008_19285, N008_08750), as in step 1 of module M00527.
Step 2: 4-Phospho-L-aspartate => L-Aspartate 4-semialdehyde. Reaction R02291 (N008_05680), as in step 2 of module M00527.
Step 3: L-Aspartate 4-semialdehyde => (2S,4S)-4-Hydroxy-2,3,4,5-tetrahydrodipicolinate. Reaction R10147 (N008_18875), as in step 3 of module M00527.
Step 4: (2S,4S)-4-Hydroxy-2,3,4,5-tetrahydrodipicolinate => 2,3,4,5-Tetrahydrodipicolinate. Reaction R04198 (N008_13715), as in step 4 of module M00527. Alternatively: Reaction R04199 (N008_13715), as in step 4 of module M00527.
Step 5: 2,3,4,5-Tetrahydrodipicolinate => N-Succinyl-2-L-amino-6-oxoheptanedioate. Succinyl-CoA + 2,3,4,5-Tetrahydrodipicolinate + H2O <=> CoA + N-Succinyl-2-L-amino-6-oxoheptanedioate (R04365, EC 2.3.1.117). Catalysed by 2,3,4,5-tetrahydropyridine-2,6-dicarboxylate N-succinyltransferase: N008_18585.
Step 6: N-Succinyl-2-L-amino-6-oxoheptanedioate <=> N-Succinyl-LL-2,6-diaminoheptanedioate. N-Succinyl-LL-2,6-diaminoheptanedioate + 2-Oxoglutarate <=> N-Succinyl-2-L-amino-6-oxoheptanedioate + L-Glutamate (R04475, EC 2.6.1.17). Catalysed by acetylornithine/N-succinyldiaminopimelate aminotransferase: N008_02840.
Step 7: N-Succinyl-LL-2,6-diaminoheptanedioate => LL-2,6-Diaminoheptanedioate. Reaction R02734. No gene is listed for this step.
Step 8: LL-2,6-Diaminoheptanedioate <=> meso-2,6-Diaminoheptanedioate. Reaction R02735 (N008_11600), as in step 6 of module M00527.
Step 9: meso-2,6-Diaminoheptanedioate => L-Lysine. Reaction R00451 (N008_01415), as in step 7 of module M00527.

Further reactions:
  meso-2,6-Diaminoheptanedioate => UDP-N-acetylmuramoyl-L-alanyl-gamma-D-glutamyl-meso-2,6-diaminopimelate. ATP + UDP-N-acetylmuramoyl-L-alanyl-D-glutamate + meso-2,6-Diaminoheptanedioate <=> ADP + Orthophosphate + UDP-N-acetylmuramoyl-L-alanyl-gamma-D-glutamyl-meso-2,6-diaminopimelate (R02788, EC 6.3.2.13). Catalysed by UDP-N-acetylmuramoyl-L-alanyl-D-glutamate--2,6-diaminopimelate ligase: N008_02135.
  UDP-N-acetylmuramoyl-L-alanyl-gamma-D-glutamyl-meso-2,6-diaminopimelate => UDP-N-acetylmuramoyl-L-alanyl-D-glutamyl-6-carboxy-L-lysyl-D-alanyl-D-alanine. ATP + UDP-N-acetylmuramoyl-L-alanyl-gamma-D-glutamyl-meso-2,6-diaminopimelate + D-Alanyl-D-alanine <=> ADP + Orthophosphate + UDP-N-acetylmuramoyl-L-alanyl-D-glutamyl-6-carboxy-L-lysyl-D-alanyl-D-alanine (R04617, EC 6.3.2.10). Catalysed by Alr-MurF fusion protein: N008_06305; UDP-N-acetylmuramoyl-tripeptide--D-alanyl-D-alanine ligase: N008_10455.
  L-Homoserine <=> L-Aspartate 4-semialdehyde. L-Homoserine + NAD+ <=> L-Aspartate 4-semialdehyde + NADH + H+ (R01773, EC 1.1.1.3). Catalysed by homoserine dehydrogenase: N008_05745; bifunctional aspartokinase / homoserine dehydrogenase 1: N008_08750.
  L-Homoserine <=> L-Aspartate 4-semialdehyde. L-Homoserine + NADP+ <=> L-Aspartate 4-semialdehyde + NADPH + H+ (R01775, EC 1.1.1.3). Catalysed by homoserine dehydrogenase: N008_05745; bifunctional aspartokinase / homoserine dehydrogenase 1: N008_08750.

Compounds on the reference map, across all species:
Acetyl-CoA; 2-Oxoglutarate; L-Lysine; L-Aspartate; L-Homoserine; 2-Oxoadipate; L-Aspartate 4-semialdehyde; N6-(L-1,3-Dicarboxypropyl)-L-lysine; LL-2,6-Diaminoheptanedioate; meso-2,6-Diaminoheptanedioate; L-2-Aminoadipate; (R)-2-Hydroxybutane-1,2,4-tricarboxylate; 4-Phospho-L-aspartate; L-2-Amino-6-oxoheptanedioate; 2,3,4,5-Tetrahydrodipicolinate; (Z)-But-1-ene-1,2,4-tricarboxylate; L-2-Aminoadipate 6-semialdehyde; N6-Acetyl-LL-2,6-diaminoheptanedioate; N-Succinyl-LL-2,6-diaminoheptanedioate; N-Succinyl-2-L-amino-6-oxoheptanedioate; UDP-N-acetylmuramoyl-L-alanyl-gamma-D-glutamyl-meso-2,6-diaminopimelate; UDP-N-acetylmuramoyl-L-alanyl-D-glutamyl-6-carboxy-L-lysyl-D-alanyl-D-alanine; alpha-Aminoadipoyl-S-acyl enzyme; N-Acetyl-L-2-amino-6-oxopimelate; L-2-Aminoadipate adenylate; Homoisocitrate; L-Pyrrolysine; LysW-gamma-L-alpha-aminoadipate; LysW-gamma-L-alpha-aminoadipyl 6-phosphate; LysW-gamma-L-alpha-aminoadipate 6-semialdehyde; LysW-gamma-L-lysine; (2S,4S)-4-Hydroxy-2,3,4,5-tetrahydrodipicolinate; (2R,3R)-3-Methylornithine; (2R,3R)-3-Methylornithinyl-N6-lysine; (2R,3R)-3-Methylglutamyl-5-semialdehyde-N6-lysine

Modules complete in this genome:
  Lysine biosynthesis, DAP aminotransferase pathway, aspartate => lysine (M00527)

Related pathways:
  Glycolysis / Gluconeogenesis; Citrate cycle (TCA cycle); Alanine, aspartate and glutamate metabolism; Glycine, serine and threonine metabolism; Lysine degradation; Peptidoglycan biosynthesis; Pyruvate metabolism
